BP (cumbof/muODE): 1,3-propanediol biosynthesis (engineered)
Organism: an organism or community that the file does not name
65 reactions and 5 genes.

1. ATP:D-glucose 6-phosphotransferase, EC 2.7.1.1, 2.7.1.2
   D-Glucose + ATP -> H+ + ADP + D-glucose-6-phosphate  (cytosol)
   Genes: ABXX02000003_1_392

2. D-glucose-6-phosphate aldose-ketose-isomerase, EC 5.3.1.9
   D-glucose-6-phosphate <-> D-fructose-6-phosphate  (cytosol)
   Genes: ABXX02000001_1_379

3. ATP:D-fructose-6-phosphate 1-phosphotransferase, EC 2.7.1.11
   ATP + D-fructose-6-phosphate -> H+ + ADP + D-fructose-1,6-bisphosphate  (cytosol)

4. D-fructose-1,6-bisphosphate D-glyceraldehyde-3-phosphate-lyase (glycerone-phosphate-forming), EC 4.1.2.13
   D-fructose-1,6-bisphosphate <-> Glycerone-phosphate + Glyceraldehyde3-phosphate  (cytosol)
   Genes: ABXX02000004_1_78

5. sn-Glycerol-3-phosphate:NAD+ 2-oxidoreductase, EC 1.1.1.94
   H+ + NADH + Glycerone-phosphate -> NAD + Glycerol-3-phosphate  (cytosol)
   Genes: ABXX02000001_1_427

6. sn-glycerol-3-phosphate phosphohydrolase, EC 3.1.3.21
   H2O + Glycerol-3-phosphate -> Phosphate + Glycerol  (cytosol)
   Genes: ABXX02000003_1_352

7. Sedoheptulose 1,7-bisphosphate D-glyceraldehyde-3-phosphate-lyase, EC 4.1.2.13
   Sedoheptulose 1,7-bisphosphate <-> D-Erythrose4-phosphate + Glycerone-phosphate  (cytosol)
   Genes: ABXX02000004_1_78

8. D-Fructose 1-phosphate D-glyceraldehyde-3-phosphate-lyase, EC 4.1.2.13
   D-fructose-1-phosphate <-> Glycerone-phosphate + D-Glyceraldehyde  (cytosol)
   Genes: ABXX02000004_1_78

9. beta-D-fructose-1,6-bisphosphate D-glyceraldehyde-3-phosphate-lyase (glycerone-phosphate-forming), EC 4.1.2.13
   1,6-di-O-phosphonato-beta-D-fructofuranose <-> Glycerone-phosphate + Glyceraldehyde3-phosphate  (cytosol)
   Genes: ABXX02000004_1_78

10. CTP:D-fructose-6-phosphate 1-phosphotransferase, EC 2.7.1.11
   CTP + D-fructose-6-phosphate -> H+ + CDP + D-fructose-1,6-bisphosphate  (cytosol)

11. UTP:D-fructose-6-phosphate 1-phosphotransferase, EC 2.7.1.11
   UTP + D-fructose-6-phosphate -> H+ + UDP + D-fructose-1,6-bisphosphate  (cytosol)

12. ITP:D-fructose-6-phosphate 1-phosphotransferase, EC 2.7.1.11
   ITP + D-fructose-6-phosphate -> H+ + IDP + D-fructose-1,6-bisphosphate  (cytosol)

13. beta-D-Glucose 6-phosphate ketol-isomerase, EC 5.3.1.9
   beta-D-Glucose 6-phosphate <-> D-fructose-6-phosphate  (cytosol)
   Genes: ABXX02000001_1_379

14. alpha-D-Glucose 6-phosphate ketol-isomerase, EC 5.3.1.9
   D-glucose-6-phosphate <-> beta-D-Glucose 6-phosphate  (cytosol)
   Genes: ABXX02000001_1_379

15. ITP:D-glucose 6-phosphotransferase, EC 2.7.1.1, 2.7.1.2
   D-Glucose + ITP -> H+ + D-glucose-6-phosphate + IDP  (cytosol)
   Genes: ABXX02000003_1_392

16. ATP:D-fructose 6-phosphotransferase, EC 2.7.1.1, 2.7.1.2
   ATP + D-Fructose -> H+ + ADP + D-fructose-6-phosphate  (cytosol)
   Genes: ABXX02000003_1_392

17. ITP:D-fructose 6-phosphotransferase, EC 2.7.1.1, 2.7.1.2
   D-Fructose + ITP -> H+ + IDP + D-fructose-6-phosphate  (cytosol)
   Genes: ABXX02000003_1_392

18. dATP:D-glucose 6-phosphotransferase, EC 2.7.1.1, 2.7.1.2
   D-Glucose + dATP -> H+ + D-glucose-6-phosphate + dADP  (cytosol)
   Genes: ABXX02000003_1_392

19. dATP:D-fructose 6-phosphotransferase, EC 2.7.1.1, 2.7.1.2
   D-Fructose + dATP -> H+ + D-fructose-6-phosphate + dADP  (cytosol)
   Genes: ABXX02000003_1_392

20. ATP:D-mannose 6-phosphotransferase, EC 2.7.1.1, 2.7.1.2
   ATP + D-Mannose -> H+ + ADP + D-mannose-6-phosphate  (cytosol)
   Genes: ABXX02000003_1_392

21. ITP:D-mannose 6-phosphotransferase, EC 2.7.1.1, 2.7.1.2
   ITP + D-Mannose -> H+ + IDP + D-mannose-6-phosphate  (cytosol)
   Genes: ABXX02000003_1_392

22. dATP:D-mannose 6-phosphotransferase, EC 2.7.1.1, 2.7.1.2
   dATP + D-Mannose -> H+ + dADP + D-mannose-6-phosphate  (cytosol)
   Genes: ABXX02000003_1_392

23. ATP:beta-D-glucose 6-phosphotransferase, EC 2.7.1.1, 2.7.1.2
   beta-D-Glucose + ATP -> H+ + ADP + beta-D-Glucose 6-phosphate  (cytosol)
   Genes: ABXX02000003_1_392

24. ATP:Sedoheptulose 7-phosphate 1-phosphotransferase, EC 2.7.1.11
   ATP + Sedoheptulose7-phosphate -> H+ + ADP + Sedoheptulose 1,7-bisphosphate  (cytosol)

25. CTP:Sedoheptulose 7-phosphate 1-phosphotransferase, EC 2.7.1.11
   CTP + Sedoheptulose7-phosphate -> H+ + CDP + Sedoheptulose 1,7-bisphosphate  (cytosol)

26. UTP:Sedoheptulose 7-phosphate 1-phosphotransferase, EC 2.7.1.11
   UTP + Sedoheptulose7-phosphate -> H+ + UDP + Sedoheptulose 1,7-bisphosphate  (cytosol)

27. ITP:Sedoheptulose 7-phosphate 1-phosphotransferase, EC 2.7.1.11
   ITP + Sedoheptulose7-phosphate -> H+ + IDP + Sedoheptulose 1,7-bisphosphate  (cytosol)

28. ATP:D-glucosamine 6-phosphotransferase, EC 2.7.1.1, 2.7.1.2
   ATP + GLUM -> H+ + ADP + D-Glucosamine phosphate  (cytosol)
   Genes: ABXX02000003_1_392

29. ITP:D-glucosamine 6-phosphotransferase, EC 2.7.1.1, 2.7.1.2
   ITP + GLUM -> H+ + IDP + D-Glucosamine phosphate  (cytosol)
   Genes: ABXX02000003_1_392

30. dATP:D-glucosamine 6-phosphotransferase, EC 2.7.1.1, 2.7.1.2
   dATP + GLUM -> H+ + D-Glucosamine phosphate + dADP  (cytosol)
   Genes: ABXX02000003_1_392

31. ATP:D-hexose 6-phosphotransferase, EC 2.7.1.1, 2.7.1.2
   ATP + D-Hexose -> ADP + D-Hexose 6-phosphate  (cytosol)
   Genes: ABXX02000003_1_392

32. ITP:D-hexose 6-phosphotransferase, EC 2.7.1.1, 2.7.1.2
   ITP + D-Hexose -> IDP + D-Hexose 6-phosphate  (cytosol)
   Genes: ABXX02000003_1_392

33. dATP:D-hexose 6-phosphotransferase, EC 2.7.1.1, 2.7.1.2
   dATP + D-Hexose -> dADP + D-Hexose 6-phosphate  (cytosol)
   Genes: ABXX02000003_1_392

34. ATP:D-hexose 6-phosphotransferase, EC 2.7.1.1, 2.7.1.2
   ATP + Sorbitol -> H+ + ADP + Sorbitol 6-phosphate  (cytosol)
   Genes: ABXX02000003_1_392

35. ITP:D-hexose 6-phosphotransferase, EC 2.7.1.1, 2.7.1.2
   ITP + Sorbitol -> H+ + IDP + Sorbitol 6-phosphate  (cytosol)
   Genes: ABXX02000003_1_392

36. dATP:D-hexose 6-phosphotransferase, EC 2.7.1.1, 2.7.1.2
   Sorbitol + dATP -> H+ + dADP + Sorbitol 6-phosphate  (cytosol)
   Genes: ABXX02000003_1_392

37. ATP:D-tagatose-6-phosphate 1-phosphotransferase, EC 2.7.1.11
   ATP + D-Tagatose 6-phosphate -> H+ + ADP + D-Tagatose 1,6-biphosphate  (cytosol)

38. CTP:D-Tagatose 6-phosphate 1-phosphotransferase, EC 2.7.1.11
   CTP + D-Tagatose 6-phosphate -> H+ + CDP + D-Tagatose 1,6-biphosphate  (cytosol)

39. UTP:D-Tagatose 6-phosphate 1-phosphotransferase, EC 2.7.1.11
   UTP + D-Tagatose 6-phosphate -> H+ + UDP + D-Tagatose 1,6-biphosphate  (cytosol)

40. ITP:D-Tagatose 6-phosphate 1-phosphotransferase, EC 2.7.1.11
   ITP + D-Tagatose 6-phosphate -> H+ + IDP + D-Tagatose 1,6-biphosphate  (cytosol)

41. sn-glycerol-1-phosphate phosphohydrolase, EC 3.1.3.21
   H2O + DL-Glyceryl 1-phosphate -> H+ + Phosphate + Glycerol  (cytosol)
   Genes: ABXX02000003_1_352

42. ITP:D-glucose 6-phosphotransferase, EC 2.7.1.1, 2.7.1.2
   ITP + ALPHA-D-GLUCOSE -> H+ + IDP + 6-O-phosphonato-alpha-D-glucopyranose  (cytosol)
   Genes: ABXX02000003_1_392

43. alpha-D-Glucose 6-phosphate ketol-isomerase, EC 5.3.1.9
   6-O-phosphonato-alpha-D-glucopyranose <-> 6-O-phosphonato-beta-D-fructofuranose  (cytosol)
   Genes: ABXX02000001_1_379

44. CTP:D-fructose-6-phosphate 1-phosphotransferase, EC 2.7.1.11
   CTP + 6-O-phosphonato-beta-D-fructofuranose -> H+ + CDP + 1,6-di-O-phosphonato-beta-D-fructofuranose  (cytosol)

45. UTP:D-fructose-6-phosphate 1-phosphotransferase, EC 2.7.1.11
   UTP + 6-O-phosphonato-beta-D-fructofuranose -> H+ + UDP + 1,6-di-O-phosphonato-beta-D-fructofuranose  (cytosol)

46. ITP:D-fructose-6-phosphate 1-phosphotransferase, EC 2.7.1.11
   ITP + 6-O-phosphonato-beta-D-fructofuranose -> H+ + IDP + 1,6-di-O-phosphonato-beta-D-fructofuranose  (cytosol)

47. ATP:D-fructose-6-phosphate 1-phosphotransferase, EC 2.7.1.11
   ATP + 6-O-phosphonato-beta-D-fructofuranose -> H+ + ADP + 1,6-di-O-phosphonato-beta-D-fructofuranose  (cytosol)

48. ITP:D-glucose 6-phosphotransferase, EC 2.7.1.1, 2.7.1.2
   beta-D-Glucose + ITP -> H+ + IDP + beta-D-Glucose 6-phosphate  (cytosol)
   Genes: ABXX02000003_1_392

49. ATP:D-fructose 6-phosphotransferase, EC 2.7.1.1, 2.7.1.2
   ATP + D-Fructose -> H+ + ADP + 6-O-phosphonato-beta-D-fructofuranose  (cytosol)
   Genes: ABXX02000003_1_392

50. ITP:D-fructose 6-phosphotransferase, EC 2.7.1.1, 2.7.1.2
   D-Fructose + ITP -> H+ + IDP + 6-O-phosphonato-beta-D-fructofuranose  (cytosol)
   Genes: ABXX02000003_1_392

51. dATP:D-glucose 6-phosphotransferase, EC 2.7.1.1, 2.7.1.2
   dATP + ALPHA-D-GLUCOSE -> H+ + dADP + 6-O-phosphonato-alpha-D-glucopyranose  (cytosol)
   Genes: ABXX02000003_1_392

52. dATP:D-glucose 6-phosphotransferase, EC 2.7.1.1, 2.7.1.2
   beta-D-Glucose + dATP -> H+ + dADP + beta-D-Glucose 6-phosphate  (cytosol)
   Genes: ABXX02000003_1_392

53. dATP:D-fructose 6-phosphotransferase, EC 2.7.1.1, 2.7.1.2
   D-Fructose + dATP -> H+ + dADP + 6-O-phosphonato-beta-D-fructofuranose  (cytosol)
   Genes: ABXX02000003_1_392

54. ATP:D-mannose 6-phosphotransferase, EC 2.7.1.1, 2.7.1.2
   ATP + ALPHA-D-MANNOSE -> H+ + ADP + D-mannose-6-phosphate  (cytosol)
   Genes: ABXX02000003_1_392

55. ATP:D-mannose 6-phosphotransferase, EC 2.7.1.1, 2.7.1.2
   ATP + beta-D-Mannose -> H+ + ADP + D-mannose-6-phosphate  (cytosol)
   Genes: ABXX02000003_1_392

56. ITP:D-mannose 6-phosphotransferase, EC 2.7.1.1, 2.7.1.2
   ITP + ALPHA-D-MANNOSE -> H+ + IDP + D-mannose-6-phosphate  (cytosol)
   Genes: ABXX02000003_1_392

57. ITP:D-mannose 6-phosphotransferase, EC 2.7.1.1, 2.7.1.2
   ITP + beta-D-Mannose -> H+ + IDP + D-mannose-6-phosphate  (cytosol)
   Genes: ABXX02000003_1_392

58. dATP:D-mannose 6-phosphotransferase, EC 2.7.1.1, 2.7.1.2
   dATP + ALPHA-D-MANNOSE -> H+ + dADP + D-mannose-6-phosphate  (cytosol)
   Genes: ABXX02000003_1_392

59. dATP:D-mannose 6-phosphotransferase, EC 2.7.1.1, 2.7.1.2
   dATP + beta-D-Mannose -> H+ + dADP + D-mannose-6-phosphate  (cytosol)
   Genes: ABXX02000003_1_392

60. ATP:alpha-D-glucose 6-phosphotransferase, EC 2.7.1.1, 2.7.1.2
   ATP + ALPHA-D-GLUCOSE -> H+ + ADP + 6-O-phosphonato-alpha-D-glucopyranose  (cytosol)
   Genes: ABXX02000003_1_392

61. ATP:D-glucosamine 6-phosphotransferase, EC 2.7.1.1, 2.7.1.2
   ATP + beta-D-Glucosamine -> H+ + ADP + D-Glucosamine phosphate  (cytosol)
   Genes: ABXX02000003_1_392

62. ITP:D-glucosamine 6-phosphotransferase, EC 2.7.1.1, 2.7.1.2
   ITP + beta-D-Glucosamine -> H+ + IDP + D-Glucosamine phosphate  (cytosol)
   Genes: ABXX02000003_1_392

63. dATP:D-glucosamine 6-phosphotransferase, EC 2.7.1.1, 2.7.1.2
   dATP + beta-D-Glucosamine -> H+ + D-Glucosamine phosphate + dADP  (cytosol)
   Genes: ABXX02000003_1_392

64. ATP:D-fructose 6-phosphotransferase, EC 2.7.1.1, 2.7.1.2
   ATP + FRUCTOSE -> H+ + ADP + 6-O-phosphonato-beta-D-fructofuranose  (cytosol)
   Genes: ABXX02000003_1_392

65. alpha-glycerophosphatase, EC 3.1.3.21
   H2O + 2,3-dihydroxypropyl phosphate -> Phosphate + Glycerol  (cytosol)
   Genes: ABXX02000003_1_352